Pyrimidine catabolism in Acinetobacter lwoffii WJ10621
Subsystem of AGORA 1.03 Acinetobacter lwoffii WJ10621, a genome-scale metabolic model of Acinetobacter lwoffii WJ10621. It holds 8 reactions and 5 genes.

1. Deoxycytidine Deaminase, EC 3.5.4.5
   Deoxycytidine + H2O + H+ -> Deoxyuridine + Ammonium  (cytosol)
   Genes: g.23426.CDS.2848

2. DUTP Diphosphatase, EC 3.6.1.-, 3.6.1.23, 3.6.1.9
   dUTP + H2O -> dUMP + H+ + Diphosphate  (cytosol)
   Genes: g.23426.CDS.1152 or g.23426.CDS.1544

3. 5-Nucleotidase (dUMP), EC 3.1.3.5, 3.1.3.89
   dUMP + H2O -> Deoxyuridine + phosphate  (cytosol)
   Genes: g.23426.CDS.2704

4. 5-Nucleotidase (CMP), EC 3.1.3.5, 3.1.3.91
   CMP + H2O -> Cytidine + phosphate  (cytosol)

5. Cytidine Deaminase, EC 3.5.4.5
   Cytidine + H2O + H+ -> Ammonium + Uridine  (cytosol)
   Genes: g.23426.CDS.2848

6. 5-Nucleotidase (dTMP), EC 3.1.3.35, 3.1.3.5, 3.1.3.89
   dTMP + H2O -> phosphate + Thymidine  (cytosol)

7. P1,P4-Bis(5-nucleosyl)-tetraphosphate nucleotidohydrolase
   H2O + P1,P4-Bis(5-uridyl) tetraphosphate; UppppU <-> 2 H+ + UMP + UTP  (cytosol)
   Genes: g.23426.CDS.786

8. 5-Nucleotidase (UMP), EC 3.1.3.5
   H2O + UMP -> phosphate + Uridine  (cytosol)

Genes: g.23426.CDS.2848, g.23426.CDS.1152, g.23426.CDS.1544, g.23426.CDS.2704, g.23426.CDS.786